Glutamate metabolism in Bacteroides nordii CL02T12C05
Subsystem of AGORA2 Bacteroides nordii CL02T12C05, a genome-scale metabolic model of Bacteroides nordii CL02T12C05, version 2.01. It holds 9 reactions and 18 genes.

reaction | equation | compartment | EC | gene rule | PMID
glutamate racemase | D-Glutamate ⇌ L-glutamate | cytosol | 5.1.1.3 | 997884.3.768.peg | -
Glutamine Synthetase | ATP + L-glutamate + Ammonium → ADP + L-glutamine + proton + hydrogenphosphate | cytosol | 6.3.1.2 | 997884.3.1397_19.peg or 997884.3.2055_19.peg or 997884.3.2543_18.peg | -
glutaminase | L-glutamine + Water → L-glutamate + Ammonium | cytosol | 1.4.1.13, 1.4.7.1, 3.5.1.2, 3.5.1.38, 4.3.3.6, 6.3.4.2, 6.3.5.2, 6.3.5.4, 6.3.5.5 | 997884.3.847.peg | -
Glutamate Decarboxylase | L-glutamate + proton → 4-Aminobutanoate + Carbon dioxide | cytosol | 4.1.1.15 | g.28918.CDS.104 or g.28918.CDS.3861 | -
glutamate dehydrogenase (NAD) | L-glutamate + Water + Nicotinamide adenine dinucleotide → 2-Oxoglutarate + proton + Nicotinamide adenine dinucleotide - reduced + Ammonium | cytosol | 1.4.1.4 | 997884.3.3902_6_8.peg | -
glutamate dehydrogenase (NADP) | L-glutamate + Water + Nicotinamide adenine dinucleotide phosphate ⇌ 2-Oxoglutarate + proton + Nicotinamide adenine dinucleotide phosphate - reduced + Ammonium | cytosol | 1.4.1.4 | 997884.3.3894_8.peg or 997884.3.3902_6_8.peg | -
L-Glutamate:NADP+ oxidoreductase (transaminating) | 2 L-glutamate + Nicotinamide adenine dinucleotide phosphate ⇌ 2-Oxoglutarate + L-glutamine + proton + Nicotinamide adenine dinucleotide phosphate - reduced | cytosol | 1.4.1.13 | g.28918.CDS.2099 and (g.28918.CDS.1047 or g.28918.CDS.2501) | -
glutamate synthase (NADH2) | 2-Oxoglutarate + L-glutamine + proton + Nicotinamide adenine dinucleotide - reduced → 2 L-glutamate + Nicotinamide adenine dinucleotide | cytosol | 1.4.1.13 | 997884.3.1361_2.peg or 997884.3.2065_2.peg or 997884.3.2066_1.peg | -
glutamate synthase (NADPH) | 2-Oxoglutarate + L-glutamine + proton + Nicotinamide adenine dinucleotide phosphate - reduced → 2 L-glutamate + Nicotinamide adenine dinucleotide phosphate | cytosol | 1.4.1.13 | 997884.3.peg.1361 or 997884.3.peg.2065 or 997884.3.peg.2066 | -